Gut microbiome atlas model msp_0155: Propanoate metabolism
Organism: Parabacteroides sp. 426-9 (metagenomic species pangenome msp_0155)
8 reactions.
The model file names no subsystems; reactions are grouped by the subsystem or pathway that their identifiers have in BiGG, VMH, KEGG or MetaCyc, so a group may be only a fragment of its pathway.

reaction | equation | compartment | EC | gene rule | PMID
Propinol adenylate:CoA ligase (AMP-forming) | CoA + Propionyladenylate -> AMP + Propionyl-CoA | cytosol | 6.2.1.1, 6.2.1.17 | - | -
acetyl-CoA:phosphate acetyltransferase | Phosphate + H+ + Propionyl-CoA <-> CoA + Propionyl phosphate | cytosol | 2.3.1.8 | - | -
ATP:acetate phosphotransferase | ADP + Propionyl phosphate -> ATP + H+ + Propionate | cytosol | 2.7.2.1, 2.7.2.15 | - | -
Propanoyl-CoA:(acceptor) 2,3-oxidoreductase | Propionyl-CoA + Electron-transferring flavoprotein <-> Acrylyl-CoA + Reduced electron-transferring flavoprotein | cytosol | 1.3.99.3 | - | -
Glycerone-phosphate phospho-lyase | Glycerone-phosphate -> Phosphate + H+ + 2-Oxopropanal | cytosol | 4.2.3.3 | - | -
aldose reductase (methylglyoxal) | NADPH + H+ + 2-Oxopropanal -> NADP + Acetol | cytosol | 1.1.1.- | - | -
Propanoate:CoA ligase (AMP-forming) | PPi + Propionyladenylate -> ATP + H+ + Propionate | cytosol | 6.2.1.1, 6.2.1.17 | - | -
Acetyl-CoA:formate C-acetyltransferase | CoA + 2-Oxobutyrate -> Formate + Propionyl-CoA | cytosol | 2.3.1.54 | - | -